Pyrimidine metabolism in Saccharomyces cerevisiae
Subsystem of Lahtvee2016 - Automatically generated model for S. cerevisiae - osmo400_2 (BioModels MODEL1511100013), a genome-scale metabolic model of Saccharomyces cerevisiae. It holds 21 reactions.

1. Deoxyuridine 5'-triphosphate nucleotidohydrolase (r0448), EC 3.6.1.23
   dUTP + H2O -> dUMP + diphosphate  (cytosol)

2. Thymidylate synthase (r0420), EC 2.1.1.45
   5,10-methylenetetrahydrofolate + dUMP -> dTMP + dihydrofolate  (cytosol)

3. Thymidylate kinase (r0437), EC 2.7.4.9
   dTMP + ATP <-> ADP + dTDP  (cytosol)

4. Cytosine deaminase (r0449), EC 3.5.4.1
   cytosine + H2O -> uracil + NH3  (cytosol)

5. Uracil phosphoribosyltransferase (r0415), EC 2.4.2.9
   uracil + 5-phospho-alpha-D-ribose 1-diphosphate -> UMP + diphosphate  (cytosol)

6. Uridylate kinase (r0414), EC 2.7.4.-
   ATP + UMP <-> ADP + UDP  (cytosol)

7. Purine nucleoside phosphorylase (PNP1_1_OLD), EC 2.4.2.1
   deoxyuridine + phosphate <-> uracil + 2-deoxyribose 1-phosphate  (cytosol)

8. Purine nucleoside phosphorylase (r0407), EC 2.4.2.1
   thymidine + phosphate <-> 2-deoxyribose 1-phosphate + thymine  (cytosol)

9. Thioredoxin reductase 1 (TRR1_OLD), EC 1.8.1.9
   NADPH + oxidized thioredoxin -> NADP(+) + reduced thioredoxin  (cytosol)

10. Thymidine (deoxyuridine) kinase (U15__OLD), EC 2.7.1.21
   ATP + deoxyuridine -> ADP + dUMP  (cytosol)

11. Thymidine (deoxyuridine) kinase (U16__OLD), EC 2.7.1.21
   thymidine + ATP -> dTMP + ADP  (cytosol)

12. Cytidylate kinase (r0438), EC 2.7.4.14
   ATP + dCMP <-> ADP + dCDP  (cytosol)

13. Cytidylate kinase (r0439), EC 2.7.4.14
   ATP + CMP <-> ADP + CDP  (cytosol)

14. CTP synthase 1 (r0421), EC 6.3.4.2
   ATP + L-glutamine + UTP + H2O -> ADP + L-glutamate + CTP + phosphate  (cytosol)

15. Aspartate carbamoyltransferase (r0409), EC 2.1.3.2
   L-aspartate + carbamoyl phosphate -> N-carbamoyl-L-aspartate + phosphate  (cytosol)

16. Dihydroorotase (r0410), EC 3.5.2.3
   N-carbamoyl-L-aspartate <-> (S)-dihydroorotate + H2O  (cytosol)

17. Dihydroorotate dehydrogenase (URA1_OLD), EC 1.3.3.1
   (S)-dihydroorotate + O2 <-> orotate + hydrogen peroxide  (cytosol)

18. Orotate phosphoribosyltransferase 2 (r0412), EC 2.4.2.10
   5-phospho-alpha-D-ribose 1-diphosphate + orotate <-> orotidine 5'-phosphate + diphosphate  (cytosol)

19. Orotidine 5'-phosphate decarboxylase (r0413), EC 4.1.1.23
   orotidine 5'-phosphate -> UMP + CO2  (cytosol)

20. Dihydroorotate dehydrogenase (PYRD_OLD), EC 1.3.3.1
   ubiquinone-9 [mitochondria] + (S)-dihydroorotate [cytosol] <-> orotate [cytosol] + ubiquinol-9 [mitochondria]

21. CTP synthase 1 (r0422), EC 6.3.4.2
   ATP + UTP + NH3 -> ADP + CTP + phosphate  (cytosol)